SRR9206170.asm1 (Gibbons-Lab/2021_microbiome_course_data): Alternate Carbon and Nitrogen source, Amines and Polyamines Metabolism
Organism: an organism or community that the file does not name
6 reactions.
The model file names no subsystems; reactions are grouped by the subsystem or pathway that their identifiers have in BiGG, VMH, KEGG or MetaCyc, so a group may be only a fragment of its pathway.

reaction | equation | compartment | EC | gene rule | PMID
Betaine-aldehyde dehydrogenase | Betaine aldehyde + H2O + NADP+ → Glycine betaine + 2 H+ + NADPH | cytosol | 1.2.1.8 | - | -
CHOLINE-SULFATASE-RXN | Choline sulfate + H2O → Choline + H+ + Sulfate | cytosol | 3.1.6.6 | - | -
Carnitine 3 dehydrogenase | L-Carnitine + NAD+ → 3 dehydrocarnitine + H+ + NADH | cytosol | - | - | -
3 oxoacid CoA transferase  Succinyl CoA dehydrocarnitine | 3 dehydrocarnitine + Succinyl-CoA → 3 dehydrocarnitine coenzyme A + Succinate | cytosol | - | - | -
Glycine betaine CoA C acetyltransferase | CoA + 3 dehydrocarnitine coenzyme A ⇌ Acetyl-CoA + Glycine betaine coenzyme A | cytosol | - | - | -
Glycine betaine CoA thioesterase | Glycine betaine coenzyme A + H2O → CoA + Glycine betaine + H+ | cytosol | - | - | -